Pentose and glucuronate interconversions in an organism or community that the file does not name
Subsystem of TBE6-bin-01 (celawson87/reverseEcology), a genome-scale metabolic model of an organism or community that the file does not name. It holds 4 reactions and 6 genes.
The model file names no subsystems; reactions are grouped by the subsystem or pathway that their identifiers have in BiGG, VMH, KEGG or MetaCyc, so a group may be only a fragment of its pathway.

1. UDP glucose NAD 6 oxidoreductase (rxn00211_c), EC 1.1.1.22
   H2O + 2 NAD + UDP-glucose <=> 2 NADH + 3 H+ + UDPglucuronate  (cytosol)
   Genes: TBE6-bin-01_CDS_1529

2. L Arabinose aldose ketose isomerase (rxn01292_c), EC 5.3.1.4
   L-Arabinose <=> L-Ribulose  (cytosol)
   Genes: TBE6-bin-01_CDS_1360

3. D xylose aldose ketose isomerase (rxn01044_c), EC 5.3.1.5
   Xylose <=> D-Lyxulose  (cytosol)
   Genes: TBE6-bin-01_CDS_1816 or (TBE6-bin-01_CDS_2099 or TBE6-bin-01_CDS_2100)

4. ATP:D-xylulose 5-phosphotransferase (rxn01199_c), EC 2.7.1.17
   ATP + D-Lyxulose <=> ADP + H+ + D-Xylulose5-phosphate  (cytosol)
   Genes: TBE6-bin-01_CDS_2509

Genes: TBE6-bin-01_CDS_1529, TBE6-bin-01_CDS_2509, TBE6-bin-01_CDS_1360, TBE6-bin-01_CDS_1816, TBE6-bin-01_CDS_2099, TBE6-bin-01_CDS_2100